One subsystem of Genome-scale model of Yarrowia lipolytica W29 (yhong075-sketch/iyali26_gem), a genome-scale metabolic model of Yarrowia lipolytica: 32 reactions and 13 genes.

- acetyl-CoA + (R)-carnitine ⇌ CoA + O-acetylcarnitine in the cytoplasm. carnitine O-acetyltransferase (EC 2.3.1.7), encoded by YALI1_F28064g [YALI1F28064g].
- CoA + O-acetylcarnitine ⇌ acetyl-CoA + (R)-carnitine in the mitochondria. carnitine O-acetyltransferase (EC 2.3.1.7), encoded by YALI1_B13948g [YALI1B13948g].
- 8 NAD + 8 CoA + 6 oxygen + 8 H2O + octadec-9-ynoyl-CoA → 8 H+_p+1 + 8 NADH + 9 acetyl-CoA + 6 hydrogen peroxide in the peroxisome. fatty acid oxidation (C18:2) (EC 1.1.1.n12, 1.3.3.6, 2.3.1.16, 4.2.1.119), encoded by YALI1_C32886g [YALI1C32886g] or COBRAProtein99 [YALI1D32754g] or COBRAProtein305 [YALI1E07899g] or YALI1_E32603g [YALI1E32603g] or COBRAProtein307 [YALI1E38912g] or (COBRAProtein308 [YALI1F14495g] and YALI1_E22238g [YALI1E22238g] and YALI1_E18441g [YALI1E18441g] and YALI1_F29301g [YALI1F29301g]).
- (R)-3-hydroxytetradecanoyl-CoA + NAD ⇌ 3-oxotetradecanoyl-CoA + H+_p+1 + NADH in the peroxisome. 3-hydroxyacyl-CoA dehydrogenase (3-oxotetradecanoyl-CoA) (EC 1.1.1.n12, 4.2.1.119), encoded by YALI1_E18441g [YALI1E18441g].
- 3-oxotetradecanoyl-CoA + CoA → acetyl-CoA + lauroyl-CoA in the peroxisome. acetyl-CoA C-acyltransferase (lauroyl-CoA) (EC 2.3.1.16), encoded by YALI1_E22238g [YALI1E22238g].
- acetyl-CoA + (R)-carnitine ⇌ CoA + O-acetylcarnitine in the peroxisome. carnitine O-acetyltransferase (EC 2.3.1.7), encoded by YALI1_B13948g [YALI1B13948g].
- lauroyl-CoA + H2O → CoA + laurate in the peroxisome. peroxisomal acyl-CoA thioesterase (EC 3.1.2.2, 3.1.2.-), encoded by YALI1_F19697g [YALI1F19697g].
- CoA + 3-oxopalmitoyl-CoA + 4 H+_p+1 → acetyl-CoA + myristoyl-CoA in the peroxisome. acetyl-CoA C-acyltransferase (myristoyl-CoA) (EC 2.3.1.16), encoded by YALI1_E22238g [YALI1E22238g].
- myristoyl-CoA + H2O → CoA + myristate in the peroxisome. peroxisomal acyl-CoA thioesterase (EC 3.1.2.2, 3.1.2.-), encoded by YALI1_F19697g [YALI1F19697g].
- trans-dec-2-enoyl-CoA + H2O + 4 H+_p+1 → (R)-3-hydroxydecanoyl-CoA in the peroxisome. 2-enoyl-CoA hydratase (3-hydroxydecanoyl-CoA) (EC 4.2.1.17, 1.1.1.n12, 4.2.1.119), encoded by YALI1_E18441g [YALI1E18441g].
- NAD + (R)-3-hydroxydecanoyl-CoA ⇌ NADH + 3-oxodecanoyl-CoA in the peroxisome. 3-hydroxyacyl-CoA dehydrogenase (3-oxodecanoyl-CoA) (EC 1.1.1.n12, 4.2.1.119), encoded by YALI1_E18441g [YALI1E18441g].
- CoA + 3-oxodecanoyl-CoA → acetyl-CoA + octanoyl-CoA in the peroxisome. acetyl-CoA C-acyltransferase (octanoyl-CoA) (EC 2.3.1.16), encoded by YALI1_E22238g [YALI1E22238g].
- octanoyl-CoA + H2O → CoA + octanoate in the peroxisome. peroxisomal acyl-CoA thioesterase (EC 3.1.2.2, 3.1.2.-), encoded by YALI1_F19697g [YALI1F19697g].
- trans-dodec-2-enoyl-CoA + H2O + 4 H+_p+1 → (R)-3-hydroxylauroyl-CoA in the peroxisome. 2-enoyl-CoA hydratase (3-hydroxydodecanoyl-CoA) (EC 4.2.1.17, 1.1.1.n12, 4.2.1.119), encoded by YALI1_E18441g [YALI1E18441g].
- NAD + (R)-3-hydroxylauroyl-CoA ⇌ NADH + 3-oxolauroyl-CoA in the peroxisome. 3-hydroxyacyl-CoA dehydrogenase (3-oxododecanoyl-CoA) (EC 1.1.1.n12, 4.2.1.119), encoded by YALI1_E18441g [YALI1E18441g].
- CoA + 3-oxolauroyl-CoA → acetyl-CoA + decanoyl-CoA in the peroxisome. acetyl-CoA C-acyltransferase (decanoyl-CoA) (EC 2.3.1.16), encoded by YALI1_E22238g [YALI1E22238g].
- decanoyl-CoA + H2O → CoA + decanoate in the peroxisome. peroxisomal acyl-CoA thioesterase (EC 3.1.2.2, 3.1.2.-), encoded by YALI1_F19697g [YALI1F19697g].
- NAD + (R)-3-hydroxypalmitoyl-CoA ⇌ H+_p+1 + NADH + 3-oxopalmitoyl-CoA in the peroxisome. 3-hydroxyacyl-CoA dehydrogenase (3-oxohexadecanoyl-CoA) (EC 1.1.1.n12, 4.2.1.119), encoded by YALI1_E18441g [YALI1E18441g].
- NAD + (R)-3-hydroxyoctadecanoyl-CoA ⇌ H+_p+1 + NADH + 3-oxooctadecanoyl-CoA in the peroxisome. 3-hydroxyacyl-CoA dehydrogenase (3-oxooctadecanoyl-CoA) (EC 1.1.1.n12, 4.2.1.119), encoded by YALI1_E18441g [YALI1E18441g].
- CoA + ATP + butyrate + H+_p+1 → AMP + diphosphate + butanoyl-CoA in the peroxisome. fatty-acid--CoA ligase (butyrate) (EC 6.2.1.3), encoded by YALI1_E19172g [YALI1E19172g].
- H2O + butanoyl-CoA → H+_p+1 + CoA + butyrate in the peroxisome. peroxisomal acyl-CoA thioesterase (4:0) (EC 3.1.2.2), encoded by YALI1_F19697g [YALI1F19697g].
- CoA + ATP + hexanoate + H+_p+1 → AMP + diphosphate + hexanoyl-CoA in the peroxisome. acyl-CoA synthetase (hexanoate), encoded by YALI1_E19172g [YALI1E19172g].
- H2O + hexanoyl-CoA → H+_p+1 + CoA + hexanoate in the peroxisome. peroxisomal acyl-CoA thioesterase (6:0) (EC 3.1.2.2), encoded by YALI1_F19697g [YALI1F19697g].
- palmitoyl-CoA + H2O → CoA + palmitate in the peroxisome. peroxisomal acyl-CoA thioesterase (EC 3.1.2.2, 3.1.2.-), encoded by YALI1_F19697g [YALI1F19697g].
- stearoyl-CoA + H2O → CoA + stearate in the peroxisome. peroxisomal acyl-CoA thioesterase (EC 3.1.2.2, 3.1.2.-), encoded by YALI1_F19697g [YALI1F19697g].
- H2O + palmitoleoyl-CoA → CoA + palmitoleate in the peroxisome. peroxisomal acyl-CoA thioesterase (16:1) (EC 3.1.2.2), encoded by YALI1_F19697g [YALI1F19697g].
- H2O + oleoyl-CoA → CoA + oleate in the peroxisome. peroxisomal acyl-CoA thioesterase (18:1) (EC 3.1.2.2), encoded by YALI1_F19697g [YALI1F19697g].
- trans-tetradec-2-enoyl-CoA + H2O → (R)-3-hydroxytetradecanoyl-CoA in the peroxisome. 2-enoyl-CoA hydratase (3-hydroxytetradecanoyl-CoA) (EC 4.2.1.17, 1.1.1.n12, 4.2.1.119), encoded by YALI1_E18441g [YALI1E18441g].
- hexadec-2-enoyl-CoA + H2O → (R)-3-hydroxypalmitoyl-CoA in the peroxisome. 2-enoyl-CoA hydratase (3-hydroxyhexadecanoyl-CoA) (EC 4.2.1.17, 1.1.1.n12, 4.2.1.119), encoded by YALI1_E18441g [YALI1E18441g].
- trans-octadec-2-enoyl-CoA + H2O → (R)-3-hydroxyoctadecanoyl-CoA in the peroxisome. 2-enoyl-CoA hydratase (3-hydroxyoctadecanoyl-CoA) (EC 4.2.1.17, 1.1.1.n12, 4.2.1.119), encoded by YALI1_E18441g [YALI1E18441g].
- trans-hexacos-2-enoyl-CoA + H2O → (R)-3-hydroxyhexacosanoyl-CoA in the peroxisome. 2-enoyl-CoA hydratase (3-hydroxyhexacosanoyl-CoA) (EC 4.2.1.17, 1.1.1.n12, 4.2.1.119), encoded by YALI1_E18441g [YALI1E18441g].
- H2O + linoleoyl-CoA → CoA + linoleate in the peroxisome. peroxisomal acyl-CoA thioesterase (18:2) (EC 3.1.2.2), encoded by YALI1_F19697g [YALI1F19697g].

Subsystem: Fatty acid metabolism